One subsystem of Lactobacillus rhamnosus strain IBL027 (Tjmoutinho/Lactobacillus), a genome-scale metabolic model of Lacticaseibacillus rhamnosus: 8 reactions and 6 genes.
The model file names no subsystems; reactions are grouped by the subsystem or pathway that their identifiers have in BiGG, VMH, KEGG or MetaCyc, so a group may be only a fragment of its pathway.

- 2-Oxoglutarate + N-acetyl-LL-2,6-diaminopimelate <-> L-Glutamate + L-2-Acetamido-6-oxopimelate in the cytosol. Acetyl-L,L-diaminopimelate aminotransferase (EC 2.6.1.-), encoded by 47715_._311_._peg_._1107 or 47715_._311_._peg_._1684.
- H2O + Acetyl-CoA + tetrahydrodipicolinate <-> CoA + L-2-Acetamido-6-oxopimelate in the cytosol. Acetyl-CoA:L-2,3,4,5-tetrahydrodipicolinate N2-acetyltransferase (EC 2.3.1.89), encoded by 47715_._311_._peg_._2190.
- H2O + N-acetyl-LL-2,6-diaminopimelate <-> Acetate + LL-2,6-Diaminopimelate in the cytosol. N6-Acetyl-LL-2,6-diaminoheptanedioate amidohydrolase (EC 3.5.1.47), encoded by 47715_._311_._peg_._2191.
- LL-2,6-Diaminopimelate <-> meso-2,6-Diaminopimelate in the cytosol. LL-2,6-Diaminoheptanedioate 2-epimerase (EC 5.1.1.7), encoded by 47715_._311_._peg_._2185.
- H+ + meso-2,6-Diaminopimelate <-> CO2 + L-Lysine in the cytosol. meso-2,6-diaminoheptanedioate carboxy-lyase (L-lysine-forming) (EC 4.1.1.20), encoded by 47715_._311_._peg_._2189.
- ATP + meso-2,6-Diaminopimelate + UDP-N-acetylmuramoyl-L-alanyl-D-glutamate -> ADP + Phosphate + H+ + UDP-N-acetylmuramoyl-L-alanyl-D-gamma-glutamyl-meso-2-6-diaminopimelate in the cytosol. UDP-N-acetylmuramoyl-L-alanyl-D-glutamate:(L)-meso-2,6-diaminoheptanedioate gamma-ligase (ADP-forming) (EC 6.3.2.13), no gene assigned.
- ATP + Ala-Ala + UDP-N-acetylmuramoyl-L-alanyl-D-gamma-glutamyl-meso-2-6-diaminopimelate -> ADP + Phosphate + H+ + UDP-N-acetylmuramoyl-L-alanyl-D-glutamyl-6-carboxy-L-lysyl-D-alanyl- D-alanine in the cytosol. UDP-N-acetylmuramoyl-L-alanyl-D-glutamyl-meso-2,6-diaminoheptanedioate:D-alanyl-D-alanine ligase(ADP-forming) (EC 6.3.2.10, 6.3.2.15), no gene assigned.
- L-2-Amino-6-oxopimelate -> H2O + H+ + tetrahydrodipicolinate in the cytosol. rxn03012 (EC 3.5.99.-), no gene assigned.

Subsystem: Lysine biosynthesis